# Vitamin B6 metabolism - Escherichia coli O152:H28 SE11 (commensal)
KEGG pathway ecy00750
Organism: Escherichia coli O152:H28 SE11 (commensal) (Prokaryotes > Bacteria > Enterobacteria > Escherichia)
Projected from a reference pathway through KEGG orthologs, so not all of it need apply to this organism.
Class: Metabolism > Metabolism of cofactors and vitamins

## Pyridoxal phosphate biosynthesis, erythrose-4P => pyridoxal-P (module M00124, complete in this genome)
1. D-Erythrose 4-phosphate <=> 4-Phospho-D-erythronate. D-Erythrose 4-phosphate + NAD+ + H2O <=> 4-Phospho-D-erythronate + NADH + H+ (R01825, EC 1.2.1.72). Catalysed by D-erythrose 4-phosphate dehydrogenase: ECSE_3191.
2. 4-Phospho-D-erythronate <=> 2-Oxo-3-hydroxy-4-phosphobutanoate. 4-Phospho-D-erythronate + NAD+ <=> 2-Oxo-3-hydroxy-4-phosphobutanoate + NADH + H+ (R04210, EC 1.1.1.290). Catalysed by erythronate-4-phosphate dehydrogenase: ECSE_2629.
3. 2-Oxo-3-hydroxy-4-phosphobutanoate <=> O-Phospho-4-hydroxy-L-threonine. O-Phospho-4-hydroxy-L-threonine + 2-Oxoglutarate <=> 2-Oxo-3-hydroxy-4-phosphobutanoate + L-Glutamate (R05085, EC 2.6.1.52). Catalysed by phosphoserine aminotransferase: ECSE_0966.
4. O-Phospho-4-hydroxy-L-threonine => 2-Amino-3-oxo-4-phosphonooxybutyrate. O-Phospho-4-hydroxy-L-threonine + NAD+ <=> 2-Amino-3-oxo-4-phosphonooxybutyrate + NADH + H+ (R05681, EC 1.1.1.262). Catalysed by 4-hydroxythreonine-4-phosphate dehydrogenase: ECSE_0053.
5. 2-Amino-3-oxo-4-phosphonooxybutyrate => 3-Amino-2-oxopropyl phosphate. 2-Amino-3-oxo-4-phosphonooxybutyrate <=> 3-Amino-2-oxopropyl phosphate + CO2 (R07406, EC 1.1.1.262). Catalysed by 4-hydroxythreonine-4-phosphate dehydrogenase: ECSE_0053.
6. 3-Amino-2-oxopropyl phosphate => Pyridoxine phosphate. 3-Amino-2-oxopropyl phosphate + 1-Deoxy-D-xylulose 5-phosphate <=> Pyridoxine phosphate + Orthophosphate + 2 H2O (R05838, EC 2.6.99.2). Catalysed by pyridoxine 5-phosphate synthase: ECSE_2852.
7. Pyridoxine phosphate => Pyridoxal phosphate. Pyridoxine phosphate + Oxygen <=> Hydrogen peroxide + Pyridoxal phosphate (R00278, EC 1.4.3.5). Catalysed by pyridoxamine 5'-phosphate oxidase: ECSE_1761.

## Further reactions
* O-Phospho-4-hydroxy-L-threonine => 4-Hydroxy-L-threonine. O-Phospho-4-hydroxy-L-threonine + H2O <=> 4-Hydroxy-L-threonine + Orthophosphate (R05086, EC 4.2.3.1). Catalysed by threonine synthase: ECSE_0004.
* Pyridoxine <=> Pyridoxal. Pyridoxine + NADP+ <=> Pyridoxal + NADPH + H+ (R01708, EC 1.1.1.65). Catalysed by pyridoxine 4-dehydrogenase: ECSE_1486.
* Pyridoxal => Pyridoxal phosphate. ATP + Pyridoxal <=> ADP + Pyridoxal phosphate (R00174, EC 2.7.1.35). Catalysed by pyridoxine kinase: ECSE_1759, ECSE_2709.
* Pyridoxine <=> Pyridoxal. Pyridoxine + Oxygen <=> Pyridoxal + Hydrogen peroxide (R01711, EC 1.4.3.5). Catalysed by pyridoxamine 5'-phosphate oxidase: ECSE_1761.
* Pyridoxine => Pyridoxine phosphate. ATP + Pyridoxine <=> ADP + Pyridoxine phosphate (R01909, EC 2.7.1.35). Catalysed by pyridoxine kinase: ECSE_1759, ECSE_2709.
* Pyridoxamine phosphate => Pyridoxal phosphate. Pyridoxamine phosphate + H2O + Oxygen <=> Pyridoxal phosphate + Ammonia + Hydrogen peroxide (R00277, EC 1.4.3.5). Catalysed by pyridoxamine 5'-phosphate oxidase: ECSE_1761.
* Pyridoxamine <=> Pyridoxal. Pyridoxamine + H2O + Oxygen <=> Pyridoxal + Ammonia + Hydrogen peroxide (R01710, EC 1.4.3.5). Catalysed by pyridoxamine 5'-phosphate oxidase: ECSE_1761.
* Pyridoxamine => Pyridoxamine phosphate. ATP + Pyridoxamine <=> ADP + Pyridoxamine phosphate (R02493, EC 2.7.1.35). Catalysed by pyridoxine kinase: ECSE_1759, ECSE_2709.

## Compounds on the reference map, across all species
Pyridoxal phosphate; L-Glutamine; D-Ribose 5-phosphate; D-Glyceraldehyde 3-phosphate; Succinate semialdehyde; Pyridoxal; Glycolaldehyde; D-Erythrose 4-phosphate; Pyridoxine; Pyridoxamine; Pyridoxine phosphate; Pyridoxamine phosphate; 4-Pyridoxate; 4-Pyridoxolactone; 2-(Acetamidomethylene)succinate; 3-Hydroxy-2-methylpyridine-5-carboxylate; 4-Phospho-D-erythronate; 2-(Hydroxymethyl)-4-oxobutanoate; 3-Hydroxy-2-methylpyridine-4,5-dicarboxylate; 2-(Hydroxymethyl)-3-(acetamidomethylene)succinate; 3-Hydroxy-4-hydroxymethyl-2-methylpyridine-5-carboxylate; 2-Methyl-3-hydroxy-5-formylpyridine-4-carboxylate; Isopyridoxal; 5-Pyridoxolactone; 2-Oxo-3-hydroxy-4-phosphobutanoate; O-Phospho-4-hydroxy-L-threonine; 4-Hydroxy-L-threonine; 2-Amino-3-oxo-4-phosphonooxybutyrate; 3-Amino-2-oxopropyl phosphate

## Modules complete in this genome
* Pyridoxal phosphate biosynthesis, erythrose-4P => pyridoxal-P (M00124)

## Related pathways
* Glycolysis / Gluconeogenesis; Pentose phosphate pathway; Glyoxylate and dicarboxylate metabolism; Butanoate metabolism; Thiamine metabolism
